A KEGG organism pathway
Organism: Marinobacter sp. LQ44 (Prokaryotes > Bacteria > other Gammaproteobacteria > Marinobacter)
Genes are placed on KEGG's reference pathway by orthology. The organism may not use every step.

Reactions
- 5-Carboxy-2-pentenoyl-CoA => (3S)-3-Hydroxyadipyl-CoA. 5-Carboxy-2-pentenoyl-CoA + H2O <=> (3S)-3-Hydroxyadipyl-CoA (R06942, EC 4.2.1.17). Catalysed by 3-hydroxyacyl-CoA dehydrogenase / enoyl-CoA hydratase / 3-hydroxybutyryl-CoA epimerase: ASQ50_03705; 3-hydroxyacyl-CoA dehydrogenase / enoyl-CoA hydratase / 3-hydroxybutyryl-CoA epimerase / enoyl-CoA isomerase: fadB (ASQ50_02280).
- (3S)-3-Hydroxyadipyl-CoA => 3-Oxoadipyl-CoA. (3S)-3-Hydroxyadipyl-CoA + NAD+ <=> 3-Oxoadipyl-CoA + NADH + H+ (R06941, EC 1.1.1.35). Catalysed by 3-hydroxyacyl-CoA dehydrogenase / enoyl-CoA hydratase / 3-hydroxybutyryl-CoA epimerase: ASQ50_03705; 3-hydroxyacyl-CoA dehydrogenase / enoyl-CoA hydratase / 3-hydroxybutyryl-CoA epimerase / enoyl-CoA isomerase: fadB.
- Cyclohexane => Cyclohexanol. Cyclohexane + Oxygen + NADH + H+ <=> Cyclohexanol + NAD+ + H2O (R06945, EC 1.14.15.3). Catalysed by alkane 1-monooxygenase: ASQ50_05500, ASQ50_08885.

Name of this pathway: Caprolactam degradation - Marinobacter sp. LQ44
KEGG pathway mlq00930
Class: Metabolism > Xenobiotics biodegradation and metabolism
